One subsystem of 1352.8996 (emmamglass/PATHGENN), a genome-scale metabolic model of Enterococcus faecium: 4 reactions and 4 genes.
The model file names no subsystems; reactions are grouped by the subsystem or pathway that their identifiers have in BiGG, VMH, KEGG or MetaCyc, so a group may be only a fragment of its pathway.
The model names genes by KEGG entries, such as bce:BC4378. These are probably homologs, not this organism's own genes.

reaction | equation | compartment | EC | gene rule | PMID
S-Adenosyl-L-Methionine:Caffeoyl-Coa 3-O-Methyltransferase | 5-Hydroxyferuloyl-CoA + S-Adenosyl-L-methionine <-> Sinapoyl-CoA + S-Adenosyl-homocysteine + H+ | cytosol | 2.1.1.104 | bce:BC4378 | -
Beta-D-Glucosyl-2-Coumarinate Glucohydrolase | beta-D-Glucosyl-2-coumarinate + H2O <-> 2-Coumarinate + beta-D-Glucose | cytosol | 3.2.1.21 | noa:BKM31_32915 or now:GBF35_11770 | -
phenylacrylic acid decarboxylase | 4-Coumarate + H+ -> 4-Vinylphenol + CO2 | cytosol | 4.1.1.- | tfr:BR63_07750 | -
rxn02415 | Caffeate + H+ -> 3,4-Dihydroxystyrene + CO2 | cytosol | 4.1.1.- | tfr:BR63_07750 | -

Subsystem: Phenylpropanoid biosynthesis